Organism: Homo sapiens
Category: Metabolite Pathway / Metabolic

## Reactions and transport
1. NADH + Dihydroxyacetone phosphate + Hydrogen Ion => NAD + Glycerol 3-phosphate; catalyst: Glycerol-3-phosphate dehydrogenase [NAD(+)], cytoplasmic (GPD1)
2. Oleoyl-CoA + Glycerol 3-phosphate => Coenzyme A + LPA(18:1(9Z)/0:0); catalyst: Glycerol-3-phosphate acyltransferase 1, mitochondrial (GPAM)
3. Osbondoyl-CoA + LPA(18:1(9Z)/0:0) => Coenzyme A + PA(18:1(9Z)/22:5(4Z,7Z,10Z,13Z,16Z)); catalyst: 1-acyl-sn-glycerol-3-phosphate acyltransferase alpha (AGPAT1)
4. Water + PA(18:1(9Z)/22:5(4Z,7Z,10Z,13Z,16Z)) => DG(18:1(9Z)/22:5(4Z,7Z,10Z,13Z,16Z)/0:0) + Phosphate; catalyst: Phosphatidate phosphatase LPIN1 (LPIN1)
5. Arachidonyl-CoA + DG(18:1(9Z)/22:5(4Z,7Z,10Z,13Z,16Z)/0:0) => Coenzyme A + TG(18:1(9Z)/22:5(4Z,7Z,10Z,13Z,16Z)/20:4(5Z,8Z,11Z,14Z)); catalyst: Diacylglycerol O-acyltransferase 1 (DGAT1)

## Linked pathways
Glycolysis via Dihydroxyacetone phosphate

## Proteins
Glycerol-3-phosphate acyltransferase 1, mitochondrial (GPAM, Q9HCL2); Glycerol-3-phosphate dehydrogenase [NAD(+)], cytoplasmic (GPD1, P21695); 1-acyl-sn-glycerol-3-phosphate acyltransferase alpha (AGPAT1, Q99943); Diacylglycerol O-acyltransferase 1 (DGAT1, O75907); Phosphatidate phosphatase LPIN1 (LPIN1, Q14693)

## Metabolites
Arachidonyl-CoA; Coenzyme A; DG(18:1(9Z)/22:5(4Z,7Z,10Z,13Z,16Z)/0:0); Dihydroxyacetone phosphate; Glycerol 3-phosphate; Hydrogen Ion; LPA(18:1(9Z)/0:0); NAD; NADH; Oleoyl-CoA; Osbondoyl-CoA; PA(18:1(9Z)/22:5(4Z,7Z,10Z,13Z,16Z)); Phosphate; TG(18:1(9Z)/22:5(4Z,7Z,10Z,13Z,16Z)/20:4(5Z,8Z,11Z,14Z)); Water

## Description
A triglyceride (TG, triacylglycerol, TAG, or triacylglyceride) is an ester derived from glycerol and three fatty acids. Triglycerides are the main constituents of body fat in humans and other animals, as well as vegetable fat. They are also present in the blood to enable the bidirectional transference of adipose fat and blood glucose from the liver, and are a major component of human skin oils. (Wikipedia) De novo biosynthesis of triglycerides is also known as the phosphatidic acid pathway, and it is mainly associated with the liver and adipose tissue. All membrane-localized enzymes are coloured dark green in the image. First, dihydroxyacetone phosphate (or glycerone phosphate) from glycolysis is used by the cytosolic enzyme glycerol-3-phosphate dehydrogenase [NAD(+)] to synthesize sn-glycerol 3-phosphate. Second, the mitochondrial outer membrane enzyme glycerol-3-phosphate acyltransferase esterifies an acyl-group to the sn-1 position of sn-glycerol 3-phosphate to form 1-acyl-sn-glycerol 3-phosphate (lysophosphatidic acid or LPA). The next three steps are localized to the endoplasmic reticulum membrane. The enzyme 1-acyl-sn-glycerol-3-phosphate acyltransferase converts LPA into phosphatidic acid (1,2-diacyl-sn-glycerol 3-phosphate) by esterifying an acyl-group to the sn-2 position of the glycerol backbone. Next, magnesium-dependent phosphatidate phosphatase catalyzes the conversion of phosphatidic acid into diacylglycerol. Last, the enzyme diacylglycerol O-acyltransferase synthesizes triacylglycerol from diacylglycerol and a fatty acyl-CoA.

## References
PMID 18238778, PMID 21873652, PMID 16214399, PMID 8944226, PMID 24549054, PMID 7772607, PMID 14702039, PMID 17974005

Pathway: De Novo Triacylglycerol Biosynthesis TG(18:1(9Z)/22:5(4Z,7Z,10Z,13Z,16Z)/20:4(5Z,8Z,11Z,14Z)) (SMP0022454, PW023329)